# Cardiolipin Biosynthesis CL(12:0/a-17:0/i-18:0/21:0) (SMP0192525)

Organism: Homo sapiens
Category: Metabolite Pathway / Metabolic

## Description
Cardiolipin (CL) is an important component of the inner mitochondrial membrane where it constitutes about 20% of the total lipid composition. It is essential for the optimal function of numerous enzymes that are involved in mitochondrial energy metabolism (Wikipedia). Cardiolipin biosynthesis occurs mainly in the mitochondria, but there also exists an alternative synthesis route for CDP-diacylglycerol that takes place in the endoplasmic reticulum. This second route may supplement this pathway. All membrane-localized enzymes are coloured dark green in the image. First, dihydroxyacetone phosphate (or glycerone phosphate) from glycolysis is used by the cytosolic enzyme glycerol-3-phosphate dehydrogenase [NAD(+)] to synthesize sn-glycerol 3-phosphate. Second, the mitochondrial outer membrane enzyme glycerol-3-phosphate acyltransferase esterifies an acyl-group to the sn-1 position of sn-glycerol 3-phosphate to form 1-acyl-sn-glycerol 3-phosphate (lysophosphatidic acid or LPA). Third, the enzyme 1-acyl-sn-glycerol-3-phosphate acyltransferase converts LPA into phosphatidic acid (PA or 1,2-diacyl-sn-glycerol 3-phosphate) by esterifying an acyl-group to the sn-2 position of the glycerol backbone. PA is then transferred to the inner mitochondrial membrane to continue cardiolipin synthesis. Fourth, magnesium-dependent phosphatidate cytidylyltransferase catalyzes the conversion of PA into CDP-diacylglycerol. Fifth, CDP-diacylglycerol--glycerol-3-phosphate 3-phosphatidyltransferase synthesizes phosphatidylglycerophosphate (PGP). Sixth, phosphatidylglycerophosphatase and protein-tyrosine phosphatase dephosphorylates PGP to form phosphatidylglycerol (PG). Last, cardiolipin synthase catalyzes the synthesis of cardiolipin by transferring a phosphatidyl group from a second CDP-diacylglycerol to PG. It requires a divalent metal cation cofactor.

## References
PMID 16678169, PMID 21173190, PMID 22409430, PMID 16460752, PMID 24549054, PMID 7772607, PMID 14702039, PMID 17974005